One subsystem of Lactobacillus rhamnosus strain Lr032 (Tjmoutinho/Lactobacillus), a genome-scale metabolic model of Lacticaseibacillus rhamnosus: 3 reactions and 9 genes.
The model file names no subsystems; reactions are grouped by the subsystem or pathway that their identifiers have in BiGG, VMH, KEGG or MetaCyc, so a group may be only a fragment of its pathway.

1. glycerol:NAD+ 2-oxidoreductase, EC 1.1.1.6
   NAD + Glycerol ⇌ NADH + H+ + Glycerone  (cytosol)
   Genes: (47715__SBML_DOTaSBML_DOT__peg_._1329 or 47715__SBML_DOTaSBML_DOT__peg_._305) or (47715__SBML_DOTaSBML_DOT__peg_._1329 or 47715__SBML_DOTaSBML_DOT__peg_._305)

2. ATP:glycerol 3-phosphotransferase, EC 2.7.1.30
   ATP + Glycerol ⇌ ADP + H+ + Glycerol-3-phosphate  (cytosol)
   Genes: 47715__SBML_DOTaSBML_DOT__peg_._1 or 47715__SBML_DOTaSBML_DOT__peg_._1440 or 47715__SBML_DOTaSBML_DOT__peg_._159 or 47715__SBML_DOTaSBML_DOT__peg_._3215

3. Glycerol:NAD+ oxidoreductase, EC 1.1.1.-, 1.1.1.1, 1.1.1.21
   NAD + Glycerol ⇌ NADH + H+ + D-Glyceraldehyde  (cytosol)
   Genes: 47715__SBML_DOTaSBML_DOT__peg_._1102 or 47715__SBML_DOTaSBML_DOT__peg_._3609 or 47715__SBML_DOTaSBML_DOT__peg_._511

Genes: 47715__SBML_DOTaSBML_DOT__peg_._1329, 47715__SBML_DOTaSBML_DOT__peg_._305, 47715__SBML_DOTaSBML_DOT__peg_._1, 47715__SBML_DOTaSBML_DOT__peg_._1440, 47715__SBML_DOTaSBML_DOT__peg_._159, 47715__SBML_DOTaSBML_DOT__peg_._3215, 47715__SBML_DOTaSBML_DOT__peg_._1102, 47715__SBML_DOTaSBML_DOT__peg_._3609, 47715__SBML_DOTaSBML_DOT__peg_._511

Subsystem: Glycerolipid metabolism